One subsystem of 895_or_mb1_mdr_rdr_dp_mb2_lib_bz_fix (JorgeAEP/JorgeEspejel_MasterThesis), a genome-scale metabolic model of an organism or community that the file does not name: 93 reactions and 68 genes.
The model file names no subsystems; reactions are grouped by the subsystem or pathway that their identifiers have in BiGG, VMH, KEGG or MetaCyc, so a group may be only a fragment of its pathway.

- AMP + ATP ⇌ 2 ADP in the cytosol. Adenylate kinase (EC 2.7.4.3), encoded by OKGECE_00870.
- AMP + GTP ⇌ ADP + GDP in the cytosol. Adentylate kinase (GTP) (EC 2.7.4.10, 2.7.4.4), encoded by OKGECE_00870.
- ATP → CAMP + Diphosphate in the cytosol. Adenylate cyclase (EC 4.6.1.1), encoded by OKGECE_00373 or OKGECE_01406.
- CAMP + H2O → AMP + H+ in the cytosol. 3',5'-cyclic-nucleotide phosphodiesterase (EC 3.1.4.17, 3.1.4.53), encoded by OKGECE_01093.
- ADPribose + H2O → AMP + 2 H+ + Alpha-D-Ribose 5-phosphate in the cytosol. ADPribose diphosphatase (EC 3.6.1.13), encoded by OKGECE_02412 or OKGECE_03428 or OKGECE_03565.
- AMP + H2O → Adenine + Alpha-D-Ribose 5-phosphate in the cytosol. AMP nucleosidase (EC 3.2.2.4), encoded by OKGECE_01237.
- Adenine + 5-Phospho-alpha-D-ribose 1-diphosphate → AMP + Diphosphate in the cytosol. Adenine phosphoribosyltransferase (EC 2.4.2.7, 2.4.2.8), no gene assigned.
- Deoxyadenosine + Phosphate ⇌ 2-Deoxy-D-ribose 1-phosphate + Adenine in the cytosol. Purine-nucleoside phosphorylase (Deoxyadenosine) (EC 2.4.2.1), no gene assigned.
- Phosphate + Thymidine ⇌ 2-Deoxy-D-ribose 1-phosphate + Thymine in the cytosol. Thymidine phosphorylase (EC 2.4.2.2, 2.4.2.4), no gene assigned.
- ATP + H2O + H+ → ITP + Ammonium in the cytosol. ATP amine hydrolysis (spontaneous) (EC 3.5.4.17, 3.5.4.18), spontaneous (no gene).
- AMP + ITP ⇌ ADP + IDP in the cytosol. Adentylate kinase (ITP), encoded by OKGECE_00870.
- H2O + ITP → H+ + IMP + Diphosphate in the cytosol. Nucleoside triphosphate pyrophosphorylase (itp) (EC 3.6.1.-, 3.6.1.8, 3.6.1.9), encoded by OKGECE_00728.
- H2O + IMP → Inosine + Phosphate in the cytosol. 5'-nucleotidase (IMP) (EC 3.1.3.5, 3.1.3.99), encoded by OKGECE_03196.
- H2O + Inosine → Hypoxanthine + D-Ribose in the cytosol. Inosine hydrolase (EC 3.2.2.1, 3.2.2.2, 3.2.2.8), no gene assigned.
- H2O + Hypoxanthine + NAD+ → H+ + NADH + Xanthine in the cytosol. Hypoxanthine dehydrogenase (EC 1.17.1.4), encoded by OKGECE_00490 or OKGECE_00491 or OKGECE_00492 or OKGECE_00494 or OKGECE_03386 or (OKGECE_00492 and OKGECE_03729) or (OKGECE_02694 and OKGECE_02695) or (OKGECE_03729 and OKGECE_03730).
- H2O + NAD+ + Xanthine → H+ + NADH + Urate in the cytosol. Xanthine dehydrogenase (EC 1.17.1.4), encoded by OKGECE_00490 or OKGECE_00491 or OKGECE_03386 or (OKGECE_00492 and OKGECE_03729) or (OKGECE_02694 and OKGECE_02695) or (OKGECE_03729 and OKGECE_03730).
- 5-Phospho-alpha-D-ribose 1-diphosphate + Xanthine → Diphosphate + Xanthosine 5'-phosphate in the cytosol. Xanthine phosphoribosyltransferase (EC 2.4.2.22, 2.4.2.8), encoded by OKGECE_02703.
- H2O + Xanthosine 5'-phosphate → Phosphate + Xanthosine in the cytosol. 5'-nucleotidase (XMP) (EC 3.1.3.5), encoded by OKGECE_03196.
- H2O + Xanthosine → D-Ribose + Xanthine in the cytosol. Xanthosine hydrolase (EC 3.2.2.1), no gene assigned.
- Hypoxanthine + 5-Phospho-alpha-D-ribose 1-diphosphate → IMP + Diphosphate in the cytosol. Hypoxanthine phosphoribosyltransferase (Hypoxanthine) (EC 2.4.2.8), encoded by OKGECE_02703.
- Cytosine + H2O + H+ → Ammonium + Uracil in the cytosol. Cytosine deaminase (EC 3.5.4.1), encoded by OKGECE_03210.
- 5,6-dihydrouracil + NAD+ ⇌ H+ + NADH + Uracil in the cytosol. Dihydrouracil dehydrogenase (NAD) (EC 1.3.1.1), no gene assigned.
- H+ + NADH + O2 + Uracil → NAD+ + Ureidoacrylate peracid in the cytosol. Pyrimidine oxygenase, encoded by OKGECE_03031.
- H2O + Ureidoacrylate peracid → Carbamate + H+ + Peroxyaminoacrylate in the cytosol. Peroxyureidoacrylate hydrolase (EC 3.5.1.110), encoded by OKGECE_03034.
- Carbamate + 2 H+ → CO2 + Ammonium in the cytosol. Carbamate deaminase (EC 3.5.1.110, 4.2.1.104), spontaneous (no gene).
- NADH + Peroxyaminoacrylate → 3-Aminoacrylate + H2O + NAD+ in the cytosol. Peroxyaminoacrylate reductase, encoded by OKGECE_03033.
- 3-Aminoacrylate + H2O + H+ → Malonate semialdehyde + Ammonium in the cytosol. 3-aminoacrylate hydrolase (EC 3.5.1.-), encoded by OKGECE_03032.
- ATP + CMP ⇌ ADP + CDP in the cytosol. Cytidylate kinase (CMP) (EC 2.7.4.14, 2.7.4.25), encoded by OKGECE_02382.
- ATP + CDP ⇌ ADP + CTP in the cytosol. Nucleoside-diphosphate kinase (ATP:CDP) (EC 2.7.4.6), encoded by OKGECE_00870 or OKGECE_01428.
- CTP + H2O → CDP + H+ + Phosphate in the cytosol. Nucleoside-triphosphatase (CTP) (EC 3.6.1.15, 3.6.1.5), encoded by OKGECE_00729.
- CDP + Reduced thioredoxin → DCDP + H2O + Oxidized thioredoxin in the cytosol. Ribonucleoside-diphosphate reductase (CDP) (EC 1.17.4.1), encoded by OKGECE_01247 or OKGECE_01496 or OKGECE_03413 or (OKGECE_02263 and OKGECE_02266) or (OKGECE_01247 and OKGECE_02263 and OKGECE_02266) or (OKGECE_02263 and OKGECE_02266 and OKGECE_03671).
- ATP + DCMP ⇌ ADP + DCDP in the cytosol. Cytidylate kinase (dCMP) (EC 2.7.4.13, 2.7.4.14, 2.7.4.25), encoded by OKGECE_02382.
- ATP + DCDP ⇌ ADP + DCTP in the cytosol. Nucleoside-diphosphate kinase (ATP:dCDP) (EC 2.7.4.6), encoded by OKGECE_00870 or OKGECE_01428.
- DCTP + H2O + H+ → DUTP + Ammonium in the cytosol. DCTP deaminase (EC 3.5.4.13), encoded by OKGECE_01746.
- DUTP + H2O → DUMP + H+ + Diphosphate in the cytosol. DUTP diphosphatase (EC 3.6.1.-, 3.6.1.23, 3.6.1.9), encoded by OKGECE_01721.
- DUMP + 5,10-Methylenetetrahydrofolate → 7,8-Dihydrofolate + DTMP in the cytosol. Thymidylate synthase (EC 2.1.1.45), encoded by OKGECE_03651.
- ATP + DTMP ⇌ ADP + DTDP in the cytosol. DTMP kinase (EC 2.7.4.12, 2.7.4.13, 2.7.4.9), encoded by OKGECE_03421.
- ATP + DTDP ⇌ ADP + DTTP in the cytosol. Nucleoside-diphosphate kinase (ATP:dTDP) (EC 2.7.4.6), encoded by OKGECE_00870 or OKGECE_01428.
- DTTP + H2O → DTMP + H+ + Diphosphate in the cytosol. Nucleoside triphosphate pyrophosphorylase (dttp) (EC 3.6.1.19, 3.6.1.9), encoded by OKGECE_01402 or OKGECE_02782.
- DTMP + H2O → Phosphate + Thymidine in the cytosol. 5'-nucleotidase (dTMP) (EC 3.1.3.35, 3.1.3.5, 3.1.3.89), encoded by OKGECE_03196.
- ATP + Thymidine → ADP + DTMP + H+ in the cytosol. Thymidine kinase (ATP:thymidine) (EC 2.7.1.145, 2.7.1.21), encoded by OKGECE_03443.
- ATP + DUDP ⇌ ADP + DUTP in the cytosol. Nucleoside-diphosphate kinase (ATP:dUDP) (EC 2.7.4.6), encoded by OKGECE_00870 or OKGECE_01428.
- DCTP + H2O → DCMP + H+ + Diphosphate in the cytosol. Nucleoside triphosphate pyrophosphorylase (dctp) (EC 3.6.1.12, 3.6.1.65, 3.6.1.9), encoded by OKGECE_01402 or OKGECE_03560.
- DCMP + H2O → Deoxycytidine + Phosphate in the cytosol. 5'-nucleotidase (dCMP) (EC 3.1.3.5, 3.1.3.89), encoded by OKGECE_03196.
- Deoxycytidine + H2O + H+ → Deoxyuridine + Ammonium in the cytosol. Deoxycytidine deaminase (EC 3.5.4.5), encoded by OKGECE_01868.
- ATP + Deoxyuridine → ADP + DUMP + H+ in the cytosol. Deoxyuridine kinase (ATP:Deoxyuridine) (EC 2.7.1.145, 2.7.1.21), encoded by OKGECE_03443.
- CDP + Glutaredoxin (reduced) → DCDP + Glutaredoxin (oxidized) + H2O in the cytosol. Ribonucleoside-diphosphate reductase (CDP) (glutaredoxin), encoded by OKGECE_01305 or OKGECE_01665 or OKGECE_03267.
- CTP + H2O → CMP + H+ + Diphosphate in the cytosol. Nucleoside triphosphate pyrophosphorylase (ctp) (EC 3.6.1.65, 3.6.1.8, 3.6.1.9), encoded by OKGECE_01402 or OKGECE_03560.
- CTP + Reduced thioredoxin → DCTP + H2O + Oxidized thioredoxin in the cytosol. Ribonucleoside triphosphate reductase  CTP (EC 1.17.4.2), encoded by OKGECE_01496.
- 2 GTP → 2 Diphosphate + Cyclic diguanosine monophosphate in the cytosol. Diguanylate cyclase, encoded by OKGECE_00419 or OKGECE_00489 or OKGECE_00771 or OKGECE_00959 or OKGECE_01405 or OKGECE_02841 or OKGECE_03506.
- GTP + H2O + H+ → Ammonium + XTP in the cytosol. GTP amine hydrolysis (spontaneous), spontaneous (no gene).
- H2O + XTP → H+ + Diphosphate + Xanthosine 5'-phosphate in the cytosol. Nucleoside triphosphate pyrophosphorylase (xtp) (EC 3.6.1.-, 3.6.1.66), encoded by OKGECE_00728.
- GTP → 3',5'-Cyclic GMP + Diphosphate in the cytosol. Guanylate cyclase (EC 4.6.1.1, 4.6.1.2), encoded by OKGECE_00373 or OKGECE_01406 or OKGECE_01761 or OKGECE_02841.
- 3',5'-Cyclic GMP + H2O → GMP + H+ in the cytosol. 3',5'-cyclic-nucleotide phosphodiesterase (EC 3.1.4.17, 3.1.4.35), encoded by OKGECE_00690 or OKGECE_01093 or OKGECE_01761.
- ATP + GMP ⇌ ADP + GDP in the cytosol. Guanylate kinase (GMP:ATP) (EC 2.7.4.8), encoded by OKGECE_00830.
- GMP + H2O → Guanosine + Phosphate in the cytosol. 5'-nucleotidase (GMP) (EC 3.1.3.5), encoded by OKGECE_03196.
- Guanine + H2O + H+ → Ammonium + Xanthine in the cytosol. Guanine deaminase (EC 3.5.4.3), encoded by OKGECE_00932 or OKGECE_02697.
- Guanine + 5-Phospho-alpha-D-ribose 1-diphosphate → GMP + Diphosphate in the cytosol. Guanine phosphoribosyltransferase (EC 2.4.2.22, 2.4.2.7, 2.4.2.8), encoded by OKGECE_02703.
- 5-Phosphoguanylyl(3->5)guanosine + H2O → 2 GMP + H+ in the cytosol. Linear diguanylate phosphodiesterase, encoded by OKGECE_03350.
- GDP + H2O → GMP + H+ + Phosphate in the cytosol. Nucleoside diphosphatase  GDP (EC 3.6.1.42, 3.6.1.5, 3.6.1.6), encoded by OKGECE_03565.
- ATP + GDP ⇌ ADP + GTP in the cytosol. Nucleoside-diphosphate kinase (ATP:GDP) (EC 2.7.4.6), encoded by OKGECE_00870 or OKGECE_01428.
- ATP + UDP ⇌ ADP + UTP in the cytosol. Nucleoside-diphosphate kinase (ATP:UDP) (EC 2.7.4.6), encoded by OKGECE_00870 or OKGECE_01428.
- H2O + UTP → H+ + Diphosphate + UMP in the cytosol. Nucleoside triphosphate pyrophosphorylase (utp) (EC 3.6.1.8, 3.6.1.9), encoded by OKGECE_01402 or OKGECE_02782.
- H2O + UMP → Phosphate + Uridine in the cytosol. 5'-nucleotidase (UMP) (EC 3.1.3.5), encoded by OKGECE_03196.
- ATP + UMP ⇌ ADP + UDP in the cytosol. UMP kinase (EC 2.7.4.14, 2.7.4.22, 2.7.4.4), encoded by OKGECE_01337 or OKGECE_02382.
- Reduced thioredoxin + UTP → DUTP + H2O + Oxidized thioredoxin in the cytosol. Ribonucleoside triphosphate reductase  UTP (EC 1.17.4.2), encoded by OKGECE_01496.
- ATP + H+ + Nicotinate D-ribonucleotide ⇌ Deamino-NAD+ + Diphosphate in the cytosol. Nicotinate-nucleotide adenylyltransferase (EC 2.7.7.1, 2.7.7.18), encoded by OKGECE_03490.
- CMP + H2O → Cytidine + Phosphate in the cytosol. 5'-nucleotidase (CMP) (EC 3.1.3.5, 3.1.3.91), encoded by OKGECE_03196.
- Cytidine + H2O + H+ → Ammonium + Uridine in the cytosol. Cytidine deaminase (EC 3.5.4.5), encoded by OKGECE_01868.
- AMP + H2O → Adenosine + Phosphate in the cytosol. 5'-nucleotidase (AMP) (EC 3.1.3.5), encoded by OKGECE_03196.
- Adenosine + H2O + H+ → Inosine + Ammonium in the cytosol. Adenosine deaminase (EC 3.5.4.4), encoded by OKGECE_02692 or OKGECE_02702 or OKGECE_03210.
- Adenosine + ATP → ADP + AMP + H+ in the cytosol. Adenosine kinase (EC 2.7.1.20, 2.7.1.74), encoded by OKGECE_00816 or OKGECE_00870.
- GTP + H2O → GDP + H+ + Phosphate in the cytosol. Nucleoside-triphosphatase (GTP) (EC 3.6.1.15, 3.6.1.5, 3.6.5.1, 3.6.5.2, 3.6.5.3, 3.6.5.4, 3.6.5.5, 3.6.5.6), encoded by OKGECE_00845 or OKGECE_01403 or (OKGECE_00845 and OKGECE_00846).
- GTP + H2O → GMP + H+ + Diphosphate in the cytosol. Nucleoside triphosphate pyrophosphorylase (gtp) (EC 3.6.1.-, 3.6.1.8, 3.6.1.9), encoded by OKGECE_01402.
- ATP + H2O → AMP + H+ + Diphosphate in the cytosol. Nucleoside triphosphate pyrophosphorylase (atp) (EC 3.6.1.8, 3.6.1.9), encoded by OKGECE_01402.
- ADP + Reduced thioredoxin → DADP + H2O + Oxidized thioredoxin in the cytosol. Ribonucleoside-diphosphate reductase (ADP) (EC 1.17.4.1), encoded by OKGECE_01247 or OKGECE_01496 or OKGECE_03413 or (OKGECE_02263 and OKGECE_02266) or (OKGECE_01247 and OKGECE_02263 and OKGECE_02266) or (OKGECE_02263 and OKGECE_02266 and OKGECE_03671).
- ATP + DAMP ⇌ ADP + DADP in the cytosol. Deoxyadenylate kinase (EC 2.7.4.11, 2.7.4.13, 2.7.4.3), encoded by OKGECE_00870.
- ATP + DADP ⇌ ADP + DATP in the cytosol. Nucleoside-diphosphate kinase (ATP:dADP) (EC 2.7.4.6), encoded by OKGECE_00870 or OKGECE_01428.
- DATP + H2O → DAMP + H+ + Diphosphate in the cytosol. Nucleoside triphosphate pyrophosphorylase (datp) (EC 3.6.1.19, 3.6.1.9), encoded by OKGECE_01402.
- DAMP + H2O → Deoxyadenosine + Phosphate in the cytosol. 5'-nucleotidase (dAMP) (EC 3.1.3.5, 3.1.3.89), encoded by OKGECE_03196.
- Deoxyadenosine + H2O + H+ → Deoxyinosine + Ammonium in the cytosol. Deoxyadenosine deaminase (EC 3.5.4.4), encoded by OKGECE_02692 or OKGECE_02702 or OKGECE_03210.
- ADP + Glutaredoxin (reduced) → DADP + Glutaredoxin (oxidized) + H2O in the cytosol. Ribonucleoside-diphosphate reductase (ADP) (glutaredoxin), encoded by OKGECE_01305 or OKGECE_01665 or OKGECE_03267.
- GDP + Reduced thioredoxin → DGDP + H2O + Oxidized thioredoxin in the cytosol. Ribonucleoside-diphosphate reductase (GDP) (EC 1.17.4.1), encoded by OKGECE_01247 or OKGECE_01496 or OKGECE_03413 or (OKGECE_02263 and OKGECE_02266) or (OKGECE_01247 and OKGECE_02263 and OKGECE_02266) or (OKGECE_02263 and OKGECE_02266 and OKGECE_03671).
- ATP + DGMP ⇌ ADP + DGDP in the cytosol. Deoxyguanylate kinase (dGMP:ATP) (EC 2.7.4.12, 2.7.4.13, 2.7.4.8), encoded by OKGECE_00830.
- ATP + DGDP ⇌ ADP + DGTP in the cytosol. Nucleoside-diphosphate kinase (ATP:dGDP) (EC 2.7.4.6), encoded by OKGECE_00870 or OKGECE_01428.
- DGTP + H2O → DGMP + H+ + Diphosphate in the cytosol. Nucleoside triphosphate pyrophosphorylase (dgtp) (EC 3.6.1.-, 3.6.1.19, 3.6.1.9), encoded by OKGECE_01402.
- DGMP + H2O → Deoxyguanosine + Phosphate in the cytosol. 5'-nucleotidase (dGMP) (EC 3.1.3.5, 3.1.3.89), encoded by OKGECE_03196.
- DGTP + H2O → Deoxyguanosine + Inorganic triphosphate in the cytosol. Nucleoside triphosphate tripolyhydrolase (EC 3.1.5.1), encoded by OKGECE_02024.
- GDP + Glutaredoxin (reduced) → DGDP + Glutaredoxin (oxidized) + H2O in the cytosol. Ribonucleoside-diphosphate reductase (GDP) (glutaredoxin), encoded by OKGECE_01305 or OKGECE_01665 or OKGECE_03267.
- Reduced thioredoxin + UDP → DUDP + H2O + Oxidized thioredoxin in the cytosol. Ribonucleoside-diphosphate reductase (UDP) (EC 1.17.4.1), encoded by OKGECE_01247 or OKGECE_01496 or OKGECE_03413 or (OKGECE_02263 and OKGECE_02266) or (OKGECE_01247 and OKGECE_02263 and OKGECE_02266) or (OKGECE_02263 and OKGECE_02266 and OKGECE_03671).
- Glutaredoxin (reduced) + UDP → DUDP + Glutaredoxin (oxidized) + H2O in the cytosol. Ribonucleoside-diphosphate reductase (UDP) (glutaredoxin), encoded by OKGECE_01305 or OKGECE_01665 or OKGECE_03267.
- ATP + Reduced thioredoxin → DATP + H2O + Oxidized thioredoxin in the cytosol. Ribonucleoside triphosphate reductase  ATP (EC 1.17.4.2), encoded by OKGECE_01496.
- GTP + Reduced thioredoxin → DGTP + H2O + Oxidized thioredoxin in the cytosol. Ribonucleoside triphosphate reductase  GTP (EC 1.17.4.2), encoded by OKGECE_01496.

Genes: OKGECE_03032, OKGECE_02692, OKGECE_02702, OKGECE_03210, OKGECE_00870, OKGECE_00373, OKGECE_01406, OKGECE_00816, OKGECE_02412, OKGECE_03428, OKGECE_03565, OKGECE_01237, OKGECE_01868, OKGECE_02382, OKGECE_01746, OKGECE_00830, OKGECE_00419, OKGECE_00489, OKGECE_00771, OKGECE_00959, OKGECE_01405, OKGECE_02841, OKGECE_03506, OKGECE_03421, OKGECE_03443, OKGECE_01721, OKGECE_01761, OKGECE_00932, OKGECE_02697, OKGECE_02703, OKGECE_00490, OKGECE_00491, OKGECE_00492, OKGECE_00494, OKGECE_03386, OKGECE_03729, OKGECE_02694, OKGECE_02695, OKGECE_03730, OKGECE_03350, OKGECE_01428, OKGECE_03490, OKGECE_03196, OKGECE_00845, OKGECE_01403, OKGECE_00846, OKGECE_00729, OKGECE_01402, OKGECE_00728, OKGECE_03560, OKGECE_02782, OKGECE_02024, OKGECE_01093, OKGECE_00690, OKGECE_03033, OKGECE_03031, OKGECE_01247, OKGECE_01496, OKGECE_03413, OKGECE_02263, OKGECE_02266, OKGECE_03671, OKGECE_01305, OKGECE_01665, OKGECE_03267, OKGECE_03651, OKGECE_01337, OKGECE_03034

Subsystem: Nucleotide Salvage Pathway